6C06 (sirno/niche_expansion_data): Aromatic Compounds Degradation, Toluene Pathway
Organism: an organism or community that the file does not name
11 reactions and 1 gene.
The model file names no subsystems; reactions are grouped by the subsystem or pathway that their identifiers have in BiGG, VMH, KEGG or MetaCyc, so a group may be only a fragment of its pathway.

1. Catechol 2 3 dioxygenase (CAT23DOX), EC 1.13.11.2
   O2 + Catechol → 2-Hydroxymuconate semialdehyde  (cytosol)

2. 2 hydroxymuconic semi aldehyde (HMSH), EC 3.7.1.9
   H2O + 2-Hydroxymuconate semialdehyde → Formate + 2 H+ + 2-Oxopent-4-enoate  (cytosol)
   Genes: SEED_fig_67572_6_peg_593

3. Toluene monooxygenase  pWW0 (PXMO), EC 1.14.13.-
   H+ + NADH + O2 + P-methyltoluene → H2O + NAD+ + 4-methylbenzyl alcohol  (cytosol)

4. Benzyl alcohol dehydrogenase (4MBZALDH), EC 1.1.1.90
   NAD+ + 4-methylbenzyl alcohol → H+ + NADH + P-methylbenzaldehyde  (cytosol)

5. Benzaldehyde dehydrogenase (4MBZDH), EC 1.2.1.28, 1.2.1.3, 1.2.1.7
   H2O + NAD+ + P-methylbenzaldehyde → 2 H+ + NADH + P-toluate  (cytosol)

6. Benzoate 1 2 dioxygenase (PTOLDOX), EC 1.14.12.-
   H+ + NADH + O2 + P-toluate → NAD+ + Cis-1,2-Dihydroxy-4-methylcyclohexa-3,5-diene-1-carboxylate  (cytosol)

7. 1 2 dihydrodihydroxybenzoate dehydrogenase (DH4MCHCDH), EC 1.3.1.67
   NAD+ + Cis-1,2-Dihydroxy-4-methylcyclohexa-3,5-diene-1-carboxylate → CO2 + NADH + 4-Methylcatechol  (cytosol)

8. Catechol 2 3 dioxygenase (4MCAT23DOX), EC 1.13.11.2
   O2 + 4-Methylcatechol → H+ + 2-Hydroxy-5-methyl-cis,cis-muconic semialdehyde  (cytosol)

9. 2 hydroxymuconic semi aldehyde  p xylene (HMSH2), EC 3.7.1.9
   H2O + 2-Hydroxy-5-methyl-cis,cis-muconic semialdehyde → Formate + H+ + 2-Hydroxy-cis-hex-2,4-dienoate  (cytosol)
   Genes: SEED_fig_67572_6_peg_593

10. 2 oxopent 4 enoate hydratase p xylene (OP4ENH2), EC 4.2.1.132
   H2O + 2-Hydroxy-cis-hex-2,4-dienoate → 4-Hydroxy-2-oxohexanoic acid  (cytosol)

11. 4-hydroxy-2-oxopentanoate aldolase(p-xylene) (HOPNTAL2), EC 4.1.3.43
   4-Hydroxy-2-oxohexanoic acid → Propanal + Pyruvate  (cytosol)